1715004.0 (lanl/friendlyNets): Fatty acid biosynthesis
Organism: Clostridiales bacterium KLE1615
24 reactions and 12 genes.
The model file names no subsystems; reactions are grouped by the subsystem or pathway that their identifiers have in BiGG, VMH, KEGG or MetaCyc, so a group may be only a fragment of its pathway.

1. (3R)-3-Hydroxybutanoyl-[acyl-carrier-protein] hydro-lyase, EC 2.3.1.85, 2.3.1.86, 4.2.1.58
   (R)-3-Hydroxyoctanoyl-[acyl-carrier protein] <=> (2E)-Octenoyl-[acp] + H2O  (cytosol)
   Genes: WP_066563726.1

2. (3R)-3-Hydroxybutanoyl-[acyl-carrier-protein] hydro-lyase, EC 4.2.1.58
   (R)-3-Hydroxybutanoyl-[acyl-carrier protein] <=> But-2-enoyl-[acyl-carrier protein] + H2O  (cytosol)
   Genes: WP_066563726.1

3. (3R)-3-Hydroxypalmitoyl-[acyl-carrier-protein] hydro-lyase, EC 2.3.1.85, 2.3.1.86, 4.2.1.59
   HMA <=> (2E)-Tetradecenoyl-[acp] + H2O  (cytosol)
   Genes: WP_066563726.1

4. (3R)-3-Hydroxypalmitoyl-[acyl-carrier-protein]:NADP+ oxidoreductase, EC 1.1.1.100, 2.3.1.85, 2.3.1.86
   R-3-hydroxypalmitoyl-acyl-carrierprotein- + NADP <=> 3-oxohexadecanoyl-acp + NADPH  (cytosol)
   Genes: WP_066563730.1 or WP_066559452.1

5. (3R)-3-Hydroxydodecanoyl-[acyl-carrier-protein]:NADP+ oxidoreductase, EC 1.1.1.100, 2.3.1.85, 2.3.1.86
   D-3-Hydroxydodecanoyl-[acp] + NADP <=> NADPH + 3-oxododecanoyl-acp  (cytosol)
   Genes: WP_066563730.1 or WP_066559452.1

6. (3R)-3-Hydroxydecanoyl-[acyl-carrier-protein]:NADP+ oxidoreductase, EC 1.1.1.100, 2.3.1.85, 2.3.1.86
   (R)-3-Hydroxydecanoyl-[acyl-carrier protein] + NADP <=> 3-oxodecanoyl-acp + NADPH + H+  (cytosol)
   Genes: WP_066563730.1 or WP_066559452.1

7. (3R)-3-Hydroxyhexanoyl-[acyl-carrier-protein]:NADP+ oxidoreductase, EC 1.1.1.100, 2.3.1.85, 2.3.1.86
   D-3-Hydroxyhexanoyl-[acp] + NADP <=> NADPH + 3-Oxohexanoyl-[acp]  (cytosol)
   Genes: WP_066563730.1 or WP_066559452.1

8. (3R)-3-Hydroxybutanoyl-[acyl-carrier-protein] hydro-lyase, EC 2.3.1.85, 2.3.1.86, 4.2.1.58
   D-3-Hydroxyhexanoyl-[acp] <=> (2E)-Hexenoyl-[acp] + H2O  (cytosol)
   Genes: WP_066563726.1

9. (3R)-3-Hydroxybutanoyl-[acyl-carrier protein]:NADP+ oxidoreductase, EC 1.1.1.100, 2.3.1.85, 2.3.1.86
   NADP + (R)-3-Hydroxybutanoyl-[acyl-carrier protein] <=> NADPH + Acetoacetyl-ACP  (cytosol)
   Genes: WP_066563730.1 or WP_066559452.1

10. Palmitate:CoA ligase (AMP-forming), EC 6.2.1.3
   ATP + CoA + Palmitate => Palmitoyl-CoA + PPi + AMP + H+  (cytosol)
   Genes: WP_066559709.1

11. (3R)-3-Hydroxytetradecanoyl-[acyl-carrier-protein]:NADP+ oxidoreductase, EC 1.1.1.100, 2.3.1.85, 2.3.1.86
   NADP + HMA <=> NADPH + 3-oxotetradecanoyl-acp  (cytosol)
   Genes: WP_066563730.1 or WP_066559452.1

12. (3R)-3-Hydroxybutanoyl-[acyl-carrier-protein] hydro-lyase, EC 2.3.1.85, 2.3.1.86, 4.2.1.58
   D-3-Hydroxydodecanoyl-[acp] <=> (2E)-Dodecenoyl-[acp] + H2O  (cytosol)
   Genes: WP_066563726.1

13. Acetyl-CoA:carbon-dioxide ligase (ADP-forming), EC 6.4.1.2
   ATP + Acetyl-CoA + H2CO3 => ADP + Phosphate + H+ + Malonyl-CoA  (cytosol)
   Genes: WP_066563317.1 or WP_066563317.1 or WP_066563723.1 or WP_066563325.1

14. Malonyl-CoA:[acyl-carrier-protein] S-malonyltransferase, EC 2.3.1.39, 2.3.1.85, 2.3.1.86
   H+ + Malonyl-CoA + ACP <=> CoA + Malonyl-acyl-carrierprotein-  (cytosol)
   Genes: WP_066563733.1 or WP_066563736.1 or WP_066557937.1

15. butyryl-[acyl-carrier protein]:malonyl-[acyl-carrier-protein] C-acyltransferase (decarboxylating), EC 2.3.1.179, 2.3.1.180, 2.3.1.41
   Butyryl-ACP + Malonyl-acyl-carrierprotein- => 3-Oxohexanoyl-[acp] + CO2 + ACP  (cytosol)
   Genes: WP_066563728.1

16. acetyl-CoA:[acyl-carrier-protein] S-acetyltransferase, EC 2.3.1.179, 2.3.1.180, 2.3.1.38
   Acetyl-CoA + ACP <=> CoA + Acetyl-ACP  (cytosol)
   Genes: WP_066563736.1 or WP_066557937.1

17. Acyl-[acyl-carrier-protein]:malonyl-[acyl-carrier-protein] C-acyltransferase (decarboxylating), EC 2.3.1.179, 2.3.1.180, 2.3.1.41
   Acetyl-ACP + Malonyl-acyl-carrierprotein- => CO2 + Acetoacetyl-ACP + ACP  (cytosol)
   Genes: WP_066563728.1

18. hexanoyl-[acyl-carrier protein]:malonyl-[acyl-carrier-protein] C-acyltransferase (decarboxylating), EC 2.3.1.179, 2.3.1.180, 2.3.1.41
   Hexanoyl-ACP + H+ + Malonyl-acyl-carrierprotein- => 3-oxooctanoyl-acp + CO2 + ACP  (cytosol)
   Genes: WP_066563728.1

19. (3R)-3-Hydroxyoctanoyl-[acyl-carrier-protein]:NADP+ oxidoreductase, EC 1.1.1.100, 2.3.1.85, 2.3.1.86
   NADP + (R)-3-Hydroxyoctanoyl-[acyl-carrier protein] <=> NADPH + H+ + 3-oxooctanoyl-acp  (cytosol)
   Genes: WP_066563730.1 or WP_066559452.1

20. FabH, EC 2.3.1.180
   Acetyl-CoA + Malonyl-acyl-carrierprotein- => Acetoacetyl-ACP + CoA + CO2  (cytosol)
   Genes: WP_066563795.1

21. Decanoyl-[acyl-carrier protein]:malonyl-[acyl-carrier-protein] C-acyltransferase (decarboxylating), EC 2.3.1.179, 2.3.1.180, 2.3.1.41
   Decanoyl-ACP + Malonyl-acyl-carrierprotein- => 3-oxododecanoyl-acp + CO2 + ACP  (cytosol)
   Genes: WP_066563728.1

22. dodecanoyl-[acyl-carrier-protein]:malonyl-[acyl-carrier-protein] C-acyltransferase (decarboxylating), EC 2.3.1.179, 2.3.1.180, 2.3.1.41
   Dodecanoyl-ACP + Malonyl-acyl-carrierprotein- => 3-oxotetradecanoyl-acp + CO2 + ACP  (cytosol)
   Genes: WP_066563728.1

23. Tetradecanoyl-[acyl-carrier protein]:malonyl-[acyl-carrier-protein] C-acyltransferase (decarboxylating), EC 2.3.1.179, 2.3.1.180, 2.3.1.41
   Myristoyl-ACP + Malonyl-acyl-carrierprotein- => CO2 + 3-oxohexadecanoyl-acp + ACP  (cytosol)
   Genes: WP_066563728.1

24. Octanoyl-[acyl-carrier protein]:malonyl-[acyl-carrier-protein] C-acyltransferase (decarboxylating), EC 2.3.1.179, 2.3.1.180, 2.3.1.41
   Octanoyl-ACP + Malonyl-acyl-carrierprotein- => CO2 + 3-oxodecanoyl-acp + ACP  (cytosol)
   Genes: WP_066563728.1